AGORA2 Escherichia coli O104 H4 str Ec11 4986: Sulfur metabolism
Organism: Escherichia coli O104 H4 str Ec11 4986
13 reactions and 21 genes.

1. S-Alkyl-L-cysteine S-oxide alkyl-sulfenate-lyase
   S-Alkyl-L-cysteine S-oxide ⇌ 2-aminoacrylic acid + Alkyl sulfenate  (cytosol)
   Genes: WP_001315867.1 or AK819_RS14770

2. Adenosine phosphosulfate reductase (Menaquinol), EC 1.8.4.8
   Menaquinol 8 + Phosphoadenosine phosphosulfate → 2 proton + Menaquinone 8 + adenosine 3,5-bismonophosphate(4-) + Sulfite  (cytosol)
   Genes: 1240762.3.2559_12.peg

3. sulfite reductase (NADPH2), EC 1.8.1.2
   5 proton + 3 Nicotinamide adenine dinucleotide phosphate - reduced + Sulfite → 3 Water + Hydrogen sulfide + 3 Nicotinamide adenine dinucleotide phosphate  (cytosol)
   Genes: 1240762.3.2560_14.peg or 1240762.3.2561_15.peg

4. Thiosulfate thiol sulfurtransferase
   2 Reduced glutathione + thiosulfate(2-) ⇌ Oxidized glutathione + Hydrogen sulfide + Sulfite  (cytosol)
   Genes: WP_000144575.1
   MetaNetX MNXR84885

5. Thiosulfate Sulfurtransferase, EC 2.8.1.1
   hydrogen cyanide + thiosulfate(2-) ⇌ proton + Sulfite + thiocyanate  (cytosol)
   Genes: AK819_RS16780
   MetaNetX MNXR68599

6. thiol-containing-reductant:hydroperoxide oxidoreductase
   2 Aryl thiol + Hydroperoxide ⇌ Water + alcohol + Oxidized thiol-containing reductant (R-S-S-R)  (cytosol)
   Genes: WP_001068682.1

7. S-Methyl-3-phospho-1-thio-D-glycerate phosphohydrolase
   Water + S-Methyl-3-phospho-1-thio-D-glycerate ⇌ proton + S-Methyl-1-thio-D-glycerate + hydrogenphosphate  (cytosol)
   Genes: AK819_RS16570 or WP_000032688.1

8. Sulfoacetaldehyde acetyltransferase, EC 2.3.3.15
   hydrogenphosphate + Sulfoacetaldehyde → Acetyl phosphate + proton + Sulfite  (cytosol)
   Genes: WP_001285908.1 or AK819_RS24525

9. Sulfate adenyltransferase, EC 2.7.7.4
   ATP + GTP + Water + sulfate → 5-adenylyl sulfate(2-) + GDP + hydrogenphosphate + Diphosphate  (cytosol)
   Genes: (AK819_RS12880 or WP_000372108.1) and AK819_RS12875
   MetaNetX MNXR69878

10. Taurine dioxygenase, EC 1.14.11.17
   2-Oxoglutarate + O2 + Taurine → Aminoacetaldehyde + Carbon dioxide + proton + Sulfite + Succinate  (cytosol)
   Genes: AK819_RS24685
   MetaNetX MNXR69939

11. FMN-dependent monooxygenase taurine
   Reduced FMN + O2 + Taurine → Aminoacetaldehyde + FMN + Water + proton + Sulfite  (cytosol)
   Genes: WP_000055996.1 or AK819_RS01565
   MetaNetX MNXR82821

12. AMP,sulfite:thioredoxin-disulfide oxidoreductase(adenosine-5-phosphosulfate-forming), EC 1.8.4.10
   Water + Phosphoadenosine phosphosulfate + Reduced thioredoxin → AMP + 2 proton + hydrogenphosphate + Sulfite + Oxidized thioredoxin  (cytosol)
   Genes: AK819_RS12940 and unknown gene
   MetaNetX MNXR81713

13. Thioredoxin reductase (EC 1.8.1.9)
   proton + Nicotinamide adenine dinucleotide phosphate - reduced + Oxidized thioredoxin ⇌ Nicotinamide adenine dinucleotide phosphate + Reduced thioredoxin  (cytosol)
   Genes: AK819_RS01320 or WP_000537418.1
   MetaNetX MNXR84310